Pathway: Biosynthesis of cofactors - Cutibacterium acnes C1 (part 2 of 2)
KEGG pathway pacc01240
Organism: Cutibacterium acnes C1 (Prokaryotes > Bacteria > Actinomycetota > Cutibacterium)
Derived from the reference map by orthology, which does not show that the pathway is active here.

[Menaquinone biosynthesis, chorismate (+ polyprenyl-PP) => menaquinol (module M00116, partly present)]
Step 3: 2-Succinyl-5-enolpyruvyl-6-hydroxy-3-cyclohexene-1-carboxylate => (1R,6R)-6-Hydroxy-2-succinylcyclohexa-2,4-diene-1-carboxylate. Reaction R08166. No gene is listed for this step.
Step 4: (1R,6R)-6-Hydroxy-2-succinylcyclohexa-2,4-diene-1-carboxylate => 2-Succinylbenzoate. 2-Succinylbenzoate + H2O <=> (1R,6R)-6-Hydroxy-2-succinylcyclohexa-2,4-diene-1-carboxylate (R04031, EC 4.2.1.113). Catalysed by o-succinylbenzoate synthase: PAC1_04760.
Step 5: 2-Succinylbenzoate => 2-Succinylbenzoyl-CoA. ATP + 2-Succinylbenzoate + CoA <=> AMP + Diphosphate + 2-Succinylbenzoyl-CoA (R04030, EC 6.2.1.26). Catalysed by o-succinylbenzoate---CoA ligase: PAC1_04780.
Step 6: 2-Succinylbenzoyl-CoA => 1,4-Dihydroxy-2-naphthoyl-CoA. 2-Succinylbenzoyl-CoA <=> 1,4-Dihydroxy-2-naphthoyl-CoA + H2O (R07263, EC 4.1.3.36). Catalysed by naphthoate synthase: PAC1_04785.
Step 7: 1,4-Dihydroxy-2-naphthoyl-CoA => 1,4-Dihydroxy-2-naphthoate. Reaction R07262. No gene is listed for this step.
Step 8: 1,4-Dihydroxy-2-naphthoate + all-trans-Polyprenyl diphosphate => Demethylmenaquinol. all-trans-Polyprenyl diphosphate + 1,4-Dihydroxy-2-naphthoate <=> Demethylmenaquinol + Diphosphate + CO2 (R10757, EC 2.5.1.74). Catalysed by 1,4-dihydroxy-2-naphthoate polyprenyltransferase: PAC1_09950.
Step 9: Demethylmenaquinol => Menaquinol. Demethylmenaquinol + S-Adenosyl-L-methionine <=> Menaquinol + S-Adenosyl-L-homocysteine (R09736, EC 2.1.1.163). Catalysed by demethylmenaquinone methyltransferase / 2-methoxy-6-polyprenyl-1,4-benzoquinol methylase: ubiE (PAC1_09920).

[Tetrahydrofolate biosynthesis, mediated by ribA and trpF, GTP => THF (module M00840, partly present)]
Step 1: GTP => 2,5-Diamino-6-(5-phospho-D-ribosylamino)pyrimidin-4(3H)-one. Reaction R00425 (PAC1_09000), as in step 1 of module M00125.
Step 2: 2,5-Diamino-6-(5-phospho-D-ribosylamino)pyrimidin-4(3H)-one => Dihydroneopterin phosphate. Reaction R11072. No gene is listed for this step.
Step 3: Dihydroneopterin phosphate => 7,8-Dihydroneopterin. Reaction R04621. No gene is listed for this step.
Step 4: 7,8-Dihydroneopterin => 6-(Hydroxymethyl)-7,8-dihydropterin. 7,8-Dihydroneopterin <=> Glycolaldehyde + 6-(Hydroxymethyl)-7,8-dihydropterin (R03504, EC 4.1.2.25). Catalysed by 7,8-dihydroneopterin aldolase/epimerase/oxygenase: PAC1_01430.
Step 5: 6-(Hydroxymethyl)-7,8-dihydropterin => 6-Hydroxymethyl-7,8-dihydropterin diphosphate. ATP + 6-(Hydroxymethyl)-7,8-dihydropterin <=> AMP + 6-Hydroxymethyl-7,8-dihydropterin diphosphate (R03503, EC 2.7.6.3). Catalysed by 2-amino-4-hydroxy-6-hydroxymethyldihydropteridine diphosphokinase: PAC1_01435.
Step 6: From the product of step 4: 6-(Hydroxymethyl)-7,8-dihydropterin => Dihydropteroate. 6-(Hydroxymethyl)-7,8-dihydropterin + 4-Aminobenzoate <=> Dihydropteroate + H2O (R03066, EC 2.5.1.15). Catalysed by dihydropteroate synthase: PAC1_01425.
Step 7: From the product of step 5: 6-Hydroxymethyl-7,8-dihydropterin diphosphate => Dihydropteroate. 6-Hydroxymethyl-7,8-dihydropterin diphosphate + 4-Aminobenzoate <=> Diphosphate + Dihydropteroate (R03067, EC 2.5.1.15). Catalysed by dihydropteroate synthase: PAC1_01425.
Step 8: Dihydropteroate => Dihydrofolate. ATP + Dihydropteroate + L-Glutamate <=> ADP + Orthophosphate + Dihydrofolate (R02237, EC 6.3.2.12, 6.3.2.17). Catalysed by dihydrofolate synthase / folylpolyglutamate synthase: PAC1_04395.
Step 9: Dihydrofolate <=> Tetrahydrofolate. Tetrahydrofolate + NAD+ <=> Dihydrofolate + NADH + H+ (R00936, EC 1.5.1.3). Catalysed by dihydrofolate reductase: PAC1_08595. Alternatively: Tetrahydrofolate + NADP+ <=> Dihydrofolate + NADPH + H+ (R00939, EC 1.5.1.3). Catalysed by dihydrofolate reductase: PAC1_08595.

[Cobalamin biosynthesis, cobyrinate a,c-diamide => cobalamin (module M00122, partly present)]
Step 1: Cob(II)yrinate a,c diamide => Adenosyl cobyrinate a,c diamide. 2 ATP + 2 Cob(II)yrinate a,c diamide + [Reduced NADPH---hemoprotein reductase] <=> 2 Triphosphate + 2 Adenosyl cobyrinate a,c diamide + [Oxidized NADPH---hemoprotein reductase] (R12184, EC 2.5.1.17). Catalysed by cob(I)alamin adenosyltransferase: PAC1_06465; cob(I)alamin adenosyltransferase: PAC1_02220.
Step 2: Adenosyl cobyrinate a,c diamide => Adenosyl cobyrinate hexaamide. Adenosyl cobyrinate a,c diamide + 4 L-Glutamine + 4 ATP + 4 H2O <=> Adenosyl cobyrinate hexaamide + 4 L-Glutamate + 4 Orthophosphate + 4 ADP (R05225, EC 6.3.5.10). Catalysed by adenosylcobyric acid synthase: PAC1_02125.
Step 3: Adenosyl cobyrinate hexaamide => Adenosyl cobinamide. ATP + Adenosyl cobyrinate hexaamide + (R)-1-Aminopropan-2-ol <=> ADP + Orthophosphate + Adenosyl cobinamide (R07302, EC 6.3.1.10). Catalysed by adenosylcobinamide-phosphate synthase: PAC1_02120.
Step 4: Adenosyl cobinamide => Adenosyl cobinamide phosphate. Reaction R05221 or R06558. No gene is listed for this step.
  Alternative to steps 3-4: Adenosyl cobyrinate hexaamide => Adenosyl cobinamide phosphate. Adenosyl cobyrinate hexaamide + D-1-Aminopropan-2-ol O-phosphate + ATP <=> Adenosyl cobinamide phosphate + ADP + Orthophosphate (R06529, EC 6.3.1.10). Catalysed by adenosylcobinamide-phosphate synthase: PAC1_02120.
Step 5: Adenosyl cobinamide phosphate => Adenosine-GDP-cobinamide. Reaction R05222. No gene is listed for this step.
Step 6: New starting compound: Dimethylbenzimidazole => N1-(5-Phospho-alpha-D-ribosyl)-5,6-dimethylbenzimidazole. Nicotinate D-ribonucleotide + Dimethylbenzimidazole <=> Nicotinate + N1-(5-Phospho-alpha-D-ribosyl)-5,6-dimethylbenzimidazole + H+ (R04148, EC 2.4.2.21). Catalysed by nicotinate-nucleotide--dimethylbenzimidazole phosphoribosyltransferase: PAC1_02240, PAC1_05025.
Step 7: N1-(5-Phospho-alpha-D-ribosyl)-5,6-dimethylbenzimidazole => alpha-Ribazole. Reaction R04594. No gene is listed for this step.
Step 8: Adenosine-GDP-cobinamide + alpha-Ribazole => Cobamide coenzyme. Cobamide coenzyme + GMP <=> Adenosine-GDP-cobinamide + alpha-Ribazole (R05223, EC 2.7.8.26). Catalysed by adenosylcobinamide-GDP ribazoletransferase: PAC1_02245.

[Thiamine biosynthesis, prokaryotes, AIR (+ DXP/glycine) => TMP/TPP (module M00895, partly present)]
Step 1: Sulfur-carrier protein => Adenylyl-[sulfur-carrier protein]. Reaction R07459. No gene is listed for this step.
Step 2: Adenylyl-[sulfur-carrier protein] => Thiocarboxy-[sulfur-carrier protein]. Reaction R07461. No gene is listed for this step.
Step 3: New starting compound: Glycine => Iminoglycine. Glycine + Oxygen <=> Iminoglycine + Hydrogen peroxide (R07463, EC 1.4.3.19). Catalysed by glycine oxidase: PAC1_02695.
Step 4: 1-Deoxy-D-xylulose 5-phosphate + Iminoglycine + Thiocarboxy-[sulfur-carrier protein] => 2-[(2R,5Z)-2-Carboxy-4-methylthiazol-5(2H)-ylidene]ethyl phosphate. 1-Deoxy-D-xylulose 5-phosphate + Iminoglycine + Thiocarboxy-[sulfur-carrier protein] <=> 2-[(2R,5Z)-2-Carboxy-4-methylthiazol-5(2H)-ylidene]ethyl phosphate + Sulfur-carrier protein + 2 H2O (R10247, EC 2.8.1.10). Catalysed by thiazole synthase: thiG (PAC1_02685).
Step 5: 2-[(2R,5Z)-2-Carboxy-4-methylthiazol-5(2H)-ylidene]ethyl phosphate => 2-(2-Carboxy-4-methylthiazol-5-yl)ethyl phosphate. Reaction R09977. No gene is listed for this step.
Step 6: New starting compound: Aminoimidazole ribotide => 4-Amino-2-methyl-5-(phosphooxymethyl)pyrimidine. Reaction R03472. No gene is listed for this step.
Step 7: 4-Amino-2-methyl-5-(phosphooxymethyl)pyrimidine => 4-Amino-5-hydroxymethyl-2-methylpyrimidine diphosphate. ATP + 4-Amino-2-methyl-5-(phosphooxymethyl)pyrimidine <=> ADP + 4-Amino-5-hydroxymethyl-2-methylpyrimidine diphosphate (R04509, EC 2.7.4.7). Catalysed by hydroxymethylpyrimidine/phosphomethylpyrimidine kinase: PAC1_00565.
Step 8: 4-Amino-5-hydroxymethyl-2-methylpyrimidine diphosphate + 2-(2-Carboxy-4-methylthiazol-5-yl)ethyl phosphate => Thiamin monophosphate. 4-Amino-5-hydroxymethyl-2-methylpyrimidine diphosphate + 2-(2-Carboxy-4-methylthiazol-5-yl)ethyl phosphate <=> Thiamin monophosphate + Diphosphate + CO2 (R10712, EC 2.5.1.3). Catalysed by thiamine-phosphate pyrophosphorylase: thiE (PAC1_00575), PAC1_04690.
Step 9: Thiamin monophosphate => Thiamin diphosphate. ATP + Thiamin monophosphate <=> ADP + Thiamin diphosphate (R00617, EC 2.7.4.16). Catalysed by thiamine-monophosphate kinase: PAC1_07130.

[Molybdenum cofactor biosynthesis, GTP => molybdenum cofactor (module M00880, partly present)]
Step 1: GTP => (8S)-3',8-Cyclo-7,8-dihydroguanosine 5'-triphosphate. GTP + S-Adenosyl-L-methionine + Reduced acceptor <=> (8S)-3',8-Cyclo-7,8-dihydroguanosine 5'-triphosphate + 5'-Deoxyadenosine + L-Methionine + Acceptor (R09394, EC 4.1.99.22). Catalysed by GTP 3',8-cyclase: moaA (PAC1_02580).
Step 2: (8S)-3',8-Cyclo-7,8-dihydroguanosine 5'-triphosphate => Precursor Z. (8S)-3',8-Cyclo-7,8-dihydroguanosine 5'-triphosphate + H2O <=> Precursor Z + Diphosphate (R11372, EC 4.6.1.17). Catalysed by cyclic pyranopterin monophosphate synthase: PAC1_02560.
Step 3: Precursor Z => Molybdopterin. Precursor Z + 2 Thiocarboxy-[sulfur-carrier protein] <=> Molybdopterin + 2 Sulfur-carrier protein (R09395, EC 2.8.1.12). Catalysed by molybdopterin synthase catalytic subunit: PAC1_02570.
Step 4: Molybdopterin => Adenylated molybdopterin. Reaction R09726. No gene is listed for this step.
Step 5: Adenylated molybdopterin => Molybdoenzyme molybdenum cofactor. Adenylated molybdopterin + Molybdate <=> Molybdoenzyme molybdenum cofactor + AMP + H2O (R09735, EC 2.10.1.1). Catalysed by molybdopterin molybdotransferase: PAC1_02540, PAC1_02565.

[Further reactions]
  Malonyl-[acp] methyl ester => 3-Ketoglutaryl-[acp] methyl ester. Malonyl-[acp] methyl ester + Malonyl-[acyl-carrier protein] <=> 3-Ketoglutaryl-[acp] methyl ester + CO2 + Acyl-carrier protein (R10115, EC 2.3.1.179). Catalysed by 3-oxoacyl-[acyl-carrier-protein] synthase II: PAC1_05170.
  3-Ketoglutaryl-[acp] methyl ester => 3-Hydroxyglutaryl-[acp] methyl ester. 3-Ketoglutaryl-[acp] methyl ester + NADPH + H+ <=> 3-Hydroxyglutaryl-[acp] methyl ester + NADP+ (R10116, EC 1.1.1.100). Catalysed by 3-oxoacyl-[acyl-carrier protein] reductase: PAC1_09310.
  Glutaryl-[acp] methyl ester => 3-Ketopimeloyl-[acp] methyl ester. Glutaryl-[acp] methyl ester + Malonyl-[acyl-carrier protein] <=> 3-Ketopimeloyl-[acp] methyl ester + CO2 + Acyl-carrier protein (R10119, EC 2.3.1.179). Catalysed by 3-oxoacyl-[acyl-carrier-protein] synthase II: PAC1_05170.
  3-Ketopimeloyl-[acp] methyl ester => 3-Hydroxypimeloyl-[acp] methyl ester. 3-Ketopimeloyl-[acp] methyl ester + NADPH + H+ <=> 3-Hydroxypimeloyl-[acp] methyl ester + NADP+ (R10120, EC 1.1.1.100). Catalysed by 3-oxoacyl-[acyl-carrier protein] reductase: PAC1_09310.
  2-Methoxy-6-all-trans-polyprenyl-1,4-benzoquinol => 5-Methoxy-2-methyl-3-(all-trans-polyprenyl)benzene-1,4-diol. S-Adenosyl-L-methionine + 2-Methoxy-6-all-trans-polyprenyl-1,4-benzoquinol <=> S-Adenosyl-L-homocysteine + 5-Methoxy-2-methyl-3-(all-trans-polyprenyl)benzene-1,4-diol (R09737, EC 2.1.1.201). Catalysed by demethylmenaquinone methyltransferase / 2-methoxy-6-polyprenyl-1,4-benzoquinol methylase: ubiE.
  Nicotinate D-ribonucleotide => Deamino-NAD+. ATP + Nicotinate D-ribonucleotide <=> Diphosphate + Deamino-NAD+ (R03005, EC 2.7.7.18). Catalysed by nicotinate-nucleotide adenylyltransferase: PAC1_04470.
  Deamino-NAD+ => NAD+. ATP + Deamino-NAD+ + L-Glutamine + H2O <=> AMP + Diphosphate + NAD+ + L-Glutamate (R00257, EC 6.3.5.1). Catalysed by NAD+ synthase (glutamine-hydrolysing): PAC1_11550.
  D-Fructose 6-phosphate => D-Mannose 6-phosphate. D-Mannose 6-phosphate <=> D-Fructose 6-phosphate (R00772, EC 5.3.1.8). Catalysed by mannose-6-phosphate isomerase: PAC1_00045, PAC1_02300.
  D-Glucose 1-phosphate => UDP-glucose. UTP + D-Glucose 1-phosphate <=> Diphosphate + UDP-glucose (R00289, EC 2.7.7.9). Catalysed by UTP--glucose-1-phosphate uridylyltransferase: PAC1_02510.
  UDP-glucose => UDP-glucuronate. UDP-glucose + H2O + 2 NAD+ <=> UDP-glucuronate + 2 NADH + 2 H+ (R00286, EC 1.1.1.22). Catalysed by UDPglucose 6-dehydrogenase: PAC1_03075.
  beta-D-Glucuronoside => D-Glucuronate. H2O + beta-D-Glucuronoside <=> D-Glucuronate + Alcohol (R01478, EC 3.2.1.31). Catalysed by beta-glucuronidase: PAC1_11920.
  2-Oxo-3-hydroxy-4-phosphobutanoate <=> O-Phospho-4-hydroxy-L-threonine. O-Phospho-4-hydroxy-L-threonine + 2-Oxoglutarate <=> 2-Oxo-3-hydroxy-4-phosphobutanoate + L-Glutamate (R05085, EC 2.6.1.52). Catalysed by phosphoserine aminotransferase: PAC1_02480.
  2-Dehydropantoate => (R)-Pantoate. (R)-Pantoate + NADP+ <=> 2-Dehydropantoate + NADPH + H+ (R02472, EC 1.1.1.169). Catalysed by 2-dehydropantoate 2-reductase: PAC1_05190.
  Pimelate => Pimeloyl-CoA. ATP + Pimelate + CoA <=> AMP + Diphosphate + Pimeloyl-CoA (R03209, EC 6.2.1.14). Catalysed by 6-carboxyhexanoate--CoA ligase: PAC1_09540.
  L-Valine <=> 3-Methyl-2-oxobutanoic acid. L-Valine + 2-Oxoglutarate <=> 3-Methyl-2-oxobutanoic acid + L-Glutamate (R01214, EC 2.6.1.42). Catalysed by branched-chain amino acid aminotransferase: PAC1_07185.
  8-Amino-7-(carboxyamino)nonanoate => Dethiobiotin. 8-Amino-7-(carboxyamino)nonanoate + ATP <=> Dethiobiotin + ADP + Orthophosphate (R12934, EC 6.3.3.3). Catalysed by dethiobiotin synthetase: PAC1_05100.
  Fe-coproporphyrin III => Heme. Fe-coproporphyrin III + 2 S-Adenosyl-L-methionine <=> Heme + 2 CO2 + 2 5'-Deoxyadenosine + 2 L-Methionine (R12002, EC 1.3.98.6). Catalysed by AdoMet-dependent heme synthase: PAC1_10610.
  D-Ribose 5-phosphate + D-Glyceraldehyde 3-phosphate + L-Glutamine => Pyridoxal phosphate. D-Ribose 5-phosphate + D-Glyceraldehyde 3-phosphate + L-Glutamine <=> Pyridoxal phosphate + L-Glutamate + 3 H2O + Orthophosphate (R10089, EC 4.3.3.6). Catalysed by pyridoxal 5'-phosphate synthase pdxS subunit: PAC1_05085; pyridoxal 5'-phosphate synthase pdxT subunit: PAC1_05090.
  Chorismate => 4-Amino-4-deoxychorismate. Chorismate + L-Glutamine <=> 4-Amino-4-deoxychorismate + L-Glutamate (R01716, EC 2.6.1.85). Catalysed by para-aminobenzoate synthetase: PAC1_10100.
  4-Amino-4-deoxychorismate => 4-Aminobenzoate. 4-Amino-4-deoxychorismate <=> 4-Aminobenzoate + Pyruvate (R05553, EC 4.1.3.38). Catalysed by 4-amino-4-deoxychorismate lyase: PAC1_11525.
  Heme => Heme O. Heme + H2O + trans,trans-Farnesyl diphosphate <=> Heme O + Diphosphate (R07411, EC 2.5.1.141). Catalysed by heme o synthase: PAC1_08200.
  Heme O => Heme A. Heme O + H2O + 2 Acceptor <=> Heme A + 2 Reduced acceptor (R07412, EC 1.17.99.9). Catalysed by heme a synthase: PAC1_03375, PAC1_08185.
  GTP => 7,8-Dihydroneopterin 3'-triphosphate. GTP + H2O <=> 7,8-Dihydroneopterin 3'-triphosphate + Formate (R00424, EC 3.5.4.16). Catalysed by GTP cyclohydrolase IA: PAC1_01390.
  4-Methyl-5-(2-phosphooxyethyl)thiazole + 4-Amino-5-hydroxymethyl-2-methylpyrimidine diphosphate => Thiamin monophosphate. 4-Amino-5-hydroxymethyl-2-methylpyrimidine diphosphate + 4-Methyl-5-(2-phosphooxyethyl)thiazole <=> Diphosphate + Thiamin monophosphate (R03223, EC 2.5.1.3). Catalysed by thiamine-phosphate pyrophosphorylase: thiE, PAC1_04690.
  NAD+ => NADP+. ATP + NAD+ <=> ADP + NADP+ (R00104, EC 2.7.1.23). Catalysed by NAD+ kinase: PAC1_07325.
  Dihydrofolate <=> Folate. Dihydrofolate + NAD+ <=> Folate + NADH + H+ (R02235, EC 1.5.1.3). Catalysed by dihydrofolate reductase: PAC1_08595.
  Folate => Tetrahydrofolate. Tetrahydrofolate + 2 NAD+ <=> Folate + 2 NADH + 2 H+ (R00937, EC 1.5.1.3). Catalysed by dihydrofolate reductase: PAC1_08595.
  Tetrahydrofolate <=> THF-L-glutamate. ATP + Tetrahydrofolate + L-Glutamate <=> ADP + Orthophosphate + THF-L-glutamate (R00942, EC 6.3.2.17). Catalysed by dihydrofolate synthase / folylpolyglutamate synthase: PAC1_04395.
  Folate => Tetrahydrofolate. Tetrahydrofolate + 2 NADP+ <=> Folate + 2 NADPH + 2 H+ (R00940, EC 1.5.1.3). Catalysed by dihydrofolate reductase: PAC1_08595.
  Dihydrofolate <=> Folate. Dihydrofolate + NADP+ <=> Folate + NADPH + H+ (R02236, EC 1.5.1.3). Catalysed by dihydrofolate reductase: PAC1_08595.
  Thiamine => 5-(2-Hydroxyethyl)-4-methylthiazole + 4-Amino-5-hydroxymethyl-2-methylpyrimidine. Thiamine + H2O <=> 4-Amino-5-hydroxymethyl-2-methylpyrimidine + 5-(2-Hydroxyethyl)-4-methylthiazole + H+ (R02133, EC 3.5.99.2). Catalysed by thiaminase (transcriptional activator TenA): PAC1_07935.
  4-Amino-5-hydroxymethyl-2-methylpyrimidine => 4-Amino-2-methyl-5-(phosphooxymethyl)pyrimidine. ATP + 4-Amino-5-hydroxymethyl-2-methylpyrimidine <=> ADP + 4-Amino-2-methyl-5-(phosphooxymethyl)pyrimidine (R03471, EC 2.7.1.49). Catalysed by hydroxymethylpyrimidine/phosphomethylpyrimidine kinase: PAC1_00565.
  5-(2-Hydroxyethyl)-4-methylthiazole => 4-Methyl-5-(2-phosphooxyethyl)thiazole. ATP + 5-(2-Hydroxyethyl)-4-methylthiazole <=> ADP + 4-Methyl-5-(2-phosphooxyethyl)thiazole (R04448, EC 2.7.1.50). Catalysed by hydroxyethylthiazole kinase: PAC1_04685.
  Enzyme N6-(dihydrolipoyl)lysine <=> Enzyme N6-(lipoyl)lysine. Enzyme N6-(dihydrolipoyl)lysine + NAD+ <=> Enzyme N6-(lipoyl)lysine + NADH + H+ (R07618, EC 1.8.1.4). Catalysed by dihydrolipoyl dehydrogenase: PAC1_06405.
  Pyridoxal <=> Pyridoxal phosphate. ATP + Pyridoxal <=> ADP + Pyridoxal phosphate (R00174, EC 2.7.1.35). Catalysed by pyridoxine kinase: PAC1_06395, PAC1_08815.
  L-Methionine => S-Adenosyl-L-methionine. Orthophosphate + Diphosphate + S-Adenosyl-L-methionine <=> ATP + L-Methionine + H2O (R00177, EC 2.5.1.6). Catalysed by S-adenosylmethionine synthetase: PAC1_06235.
  Nicotinamide => Nicotinate. Nicotinamide + H2O <=> Nicotinate + Ammonia (R01268, EC 3.5.1.19). Catalysed by nicotinamidase/pyrazinamidase: PAC1_05225.
  Nicotinate => Nicotinate D-ribonucleotide. Nicotinate D-ribonucleotide + Diphosphate + ADP + Orthophosphate <=> Nicotinate + 5-Phospho-alpha-D-ribose 1-diphosphate + ATP + H2O + H+ (R01724, EC 6.3.4.21). Catalysed by nicotinate phosphoribosyltransferase: PAC1_08650.
  Cob(I)alamin => Cobamide coenzyme. ATP + Cob(I)alamin <=> Triphosphate + Cobamide coenzyme (R01492, EC 2.5.1.17). Catalysed by cob(I)alamin adenosyltransferase: PAC1_06465; cob(I)alamin adenosyltransferase: PAC1_02220.
  Pyridoxine <=> Pyridoxine phosphate. ATP + Pyridoxine <=> ADP + Pyridoxine phosphate (R01909, EC 2.7.1.35). Catalysed by pyridoxine kinase: PAC1_06395, PAC1_08815.
  L-Cysteine => [Enzyme]-S-sulfanylcysteine. [Enzyme]-cysteine + L-Cysteine <=> [Enzyme]-S-sulfanylcysteine + L-Alanine (R07460, EC 2.8.1.7). Catalysed by cysteine desulfurase: PAC1_05845.
  7,8-Dihydrobiopterin => Tetrahydrobiopterin. Tetrahydrobiopterin + NADP+ <=> 7,8-Dihydrobiopterin + NADPH + H+ (R11765, EC 1.5.1.3). Catalysed by dihydrofolate reductase: PAC1_08595.
  THF-polyglutamate <=> THF-polyglutamate. ATP + THF-polyglutamate(n) + L-Glutamate <=> ADP + Orthophosphate + THF-polyglutamate(n+1) (R04241, EC 6.3.2.17). Catalysed by dihydrofolate synthase / folylpolyglutamate synthase: PAC1_04395.

[Modules complete in this genome]
  Adenine ribonucleotide biosynthesis, IMP => ADP,ATP (M00049)
  Pyrimidine ribonucleotide biosynthesis, UMP => UDP/UTP,CDP/CTP (M00052)
  C1-unit interconversion, prokaryotes (M00140)
  Coenzyme A biosynthesis, pantothenate => CoA (M00120)
  Biotin biosynthesis, pimeloyl-ACP/CoA => biotin (M00123)
  Biotin biosynthesis, BioW pathway, pimelate => pimeloyl-CoA => biotin (M00577)
  Lipoic acid biosynthesis, plants and bacteria, octanoyl-ACP => dihydrolipoyl-E2/H (M00881)
  Pyridoxal phosphate biosynthesis, R5P + glyceraldehyde-3P + glutamine => pyridoxal-P (M00916)
